# Metabolic pathways - Electrophorus electricus (electric eel) (part 4 of 14)
KEGG pathway eee01100
Organism: Electrophorus electricus (electric eel) (Eukaryotes > Animals > Fishes > Gymnotiformes)
Genes are placed on KEGG's reference pathway by orthology. The organism may not use every step.

C19-Steroid hormone biosynthesis, pregnenolone => testosterone => dihydrotestosterone (module M00976, complete in this genome):
(5) Testosterone <=> Dihydrotestosterone. Dihydrotestosterone + NADP+ <=> Testosterone + NADPH + H+ (R02497, EC 1.3.1.22). Catalysed by 3-oxo-5-alpha-steroid 4-dehydrogenase 1: srd5a1 (113590333); 3-oxo-5-alpha-steroid 4-dehydrogenase 2: srd5a2a (113579627); 3-oxo-5-alpha-steroid 4-dehydrogenase 3 / polyprenol reductase: srd5a3 (113586386).

C21-Steroid hormone biosynthesis, progesterone => cortisol/cortisone (module M00109, complete in this genome):
(1) Progesterone <=> 17alpha-Hydroxyprogesterone. Progesterone + [Reduced NADPH---hemoprotein reductase] + Oxygen <=> 17alpha-Hydroxyprogesterone + [Oxidized NADPH---hemoprotein reductase] + H2O (R02211, EC 1.14.14.19). Catalysed by steroid 17alpha-monooxygenase / 17alpha-hydroxyprogesterone deacetylase: cyp17a2, cyp17a1.
(2) 17alpha-Hydroxyprogesterone <=> 11-Deoxycortisol. 17alpha-Hydroxyprogesterone + [Reduced NADPH---hemoprotein reductase] + Oxygen <=> 11-Deoxycortisol + [Oxidized NADPH---hemoprotein reductase] + H2O (R03326, EC 1.14.14.16). Catalysed by steroid 21-monooxygenase: cyp21a2 (113570604).
(3) 11-Deoxycortisol <=> Cortisol. 11-Deoxycortisol + 2 Reduced ferredoxin + Oxygen + 2 H+ <=> Cortisol + 2 Oxidized ferredoxin + H2O (R02843, EC 1.14.15.4). Catalysed by steroid 11beta-monooxygenase: cyp11c1 (113574779).
(4) Cortisol <=> Cortisone. Cortisol + NAD+ <=> Cortisone + NADH + H+ (R02834, EC 1.1.1.-). Catalysed by corticosteroid 11-beta-dehydrogenase isozyme 2: hsd11b2 (113582733). Alternatively: Cortisol + NADP+ <=> Cortisone + NADPH + H+ (R02836, EC 1.1.1.146). Catalysed by corticosteroid 11-beta-dehydrogenase isozyme 1: hsd11b1la (113576173).

Urea cycle (module M00029, complete in this genome):
(1) Ammonia <=> Carbamoyl phosphate. 2 ATP + Ammonia + CO2 + H2O <=> 2 ADP + Orthophosphate + Carbamoyl phosphate (R00149, EC 6.3.4.16). Catalysed by carbamoyl-phosphate synthase (ammonia): cps1 (113589154).
(2) Carbamoyl phosphate + L-Ornithine <=> L-Citrulline. Carbamoyl phosphate + L-Ornithine <=> Orthophosphate + L-Citrulline (R01398, EC 2.1.3.3). Catalysed by ornithine carbamoyltransferase: otc (113590774).
(3) L-Citrulline + L-Aspartate <=> N-(L-Arginino)succinate. ATP + L-Citrulline + L-Aspartate <=> AMP + Diphosphate + N-(L-Arginino)succinate (R01954, EC 6.3.4.5). Catalysed by argininosuccinate synthase: ass1 (113587278).
(4) N-(L-Arginino)succinate <=> L-Arginine + Fumarate. N-(L-Arginino)succinate <=> Fumarate + L-Arginine (R01086, EC 4.3.2.1). Catalysed by argininosuccinate lyase: asl (113573831).
(5) L-Arginine <=> L-Ornithine + Urea. L-Arginine + H2O <=> L-Ornithine + Urea (R00551, EC 3.5.3.1). Catalysed by arginase: arg2 (113576254), arg1 (113587487).

Guanine ribonucleotide biosynthesis, IMP => GDP,GTP (module M00050, complete in this genome):
(1) IMP <=> Xanthosine 5'-phosphate. IMP + NAD+ + H2O <=> Xanthosine 5'-phosphate + NADH + H+ (R01130, EC 1.1.1.205). Catalysed by IMP dehydrogenase: impdh2 (113575865), 113577173, impdh1b (113579984).
(2) Xanthosine 5'-phosphate <=> GMP. ATP + Xanthosine 5'-phosphate + Ammonia <=> AMP + Diphosphate + GMP (R01230, EC 6.3.5.2). Catalysed by GMP synthase (glutamine-hydrolysing): gmps (113589426). Alternatively: ATP + Xanthosine 5'-phosphate + L-Glutamine + H2O <=> AMP + Diphosphate + GMP + L-Glutamate (R01231, EC 6.3.5.2). Catalysed by GMP synthase (glutamine-hydrolysing): gmps.
(3) GMP <=> GDP. ATP + GMP <=> ADP + GDP (R00332, EC 2.7.4.8). Catalysed by guanylate kinase: guk1a (113587158).
(4) GDP <=> GTP. ATP + GDP <=> ADP + GTP (R00330, EC 2.7.4.6). Catalysed by nucleoside-diphosphate kinase: nme6, nme4, nme7, nme3, 113581159; adenylate/nucleoside-diphosphate kinase: ak9.

Pyrimidine ribonucleotide biosynthesis, UMP => UDP/UTP,CDP/CTP (module M00052, complete in this genome):
(1) UMP <=> UDP. ATP + UMP <=> ADP + UDP (R00158, EC 2.7.4.14). Catalysed by UMP-CMP kinase: cmpk1 (113570140); UMP-CMP kinase 2, mitochondrial: cmpk2 (113579135).
(2) UDP <=> UTP. ATP + UDP <=> ADP + UTP (R00156, EC 2.7.4.6). Catalysed by nucleoside-diphosphate kinase: nme6, nme4, nme7, nme3, 113581159; adenylate/nucleoside-diphosphate kinase: ak9.
(3) UTP <=> CTP. ATP + UTP + Ammonia <=> ADP + Orthophosphate + CTP (R00571, EC 6.3.4.2). Catalysed by CTP synthase: ctps1b (113572225), ctps1a (113577245). Alternatively: ATP + UTP + L-Glutamine + H2O <=> ADP + Orthophosphate + CTP + L-Glutamate (R00573, EC 6.3.4.2). Catalysed by CTP synthase: ctps1b, ctps1a.
(4) CTP <=> CDP. ATP + CDP <=> ADP + CTP (R00570, EC 2.7.4.6). Catalysed by nucleoside-diphosphate kinase: nme6, nme4, nme7, nme3, 113581159; adenylate/nucleoside-diphosphate kinase: ak9.

C1-unit interconversion, eukaryotes (module M00141, complete in this genome):
(1) Tetrahydrofolate <=> 5,10-Methylenetetrahydrofolate. 5,10-Methylenetetrahydrofolate + Glycine + H2O <=> Tetrahydrofolate + L-Serine (R00945, EC 2.1.2.1). Catalysed by glycine hydroxymethyltransferase: shmt2 (113578000), shmt1 (113584955).
(2) 5,10-Methylenetetrahydrofolate <=> 5,10-Methenyltetrahydrofolate. 5,10-Methylenetetrahydrofolate + NADP+ <=> 5,10-Methenyltetrahydrofolate + NADPH (R01220, EC 1.5.1.5). Catalysed by methylenetetrahydrofolate dehydrogenase (NADP+) / methenyltetrahydrofolate cyclohydrolase / formyltetrahydrofolate synthetase: mthfd1a (113570496), mthfd1b (113579870). Alternatively: 5,10-Methylenetetrahydrofolate + NAD+ <=> 5,10-Methenyltetrahydrofolate + NADH (R01218, EC 1.5.1.15). Catalysed by methylenetetrahydrofolate dehydrogenase(NAD+) / 5,10-methenyltetrahydrofolate cyclohydrolase: mthfd2 (113581619).
(3) 5,10-Methenyltetrahydrofolate <=> 10-Formyltetrahydrofolate. 5,10-Methenyltetrahydrofolate + H2O <=> 10-Formyltetrahydrofolate + H+ (R01655, EC 3.5.4.9). Catalysed by methylenetetrahydrofolate dehydrogenase (NADP+) / methenyltetrahydrofolate cyclohydrolase / formyltetrahydrofolate synthetase: mthfd1a, mthfd1b; methylenetetrahydrofolate dehydrogenase(NAD+) / 5,10-methenyltetrahydrofolate cyclohydrolase: mthfd2.
(4) 10-Formyltetrahydrofolate <=> Tetrahydrofolate. Tetrahydrofolate + Formate + ATP <=> ADP + Orthophosphate + 10-Formyltetrahydrofolate (R00943, EC 6.3.4.3). Catalysed by methylenetetrahydrofolate dehydrogenase (NADP+) / methenyltetrahydrofolate cyclohydrolase / formyltetrahydrofolate synthetase: mthfd1a, mthfd1b; monofunctional C1-tetrahydrofolate synthase, mitochondrial: mthfd1l (113570409).

Catecholamine biosynthesis, tyrosine => dopamine => noradrenaline => adrenaline (module M00042, complete in this genome):
(1) L-Tyrosine <=> 3,4-Dihydroxy-L-phenylalanine. L-Tyrosine + Oxygen <=> 3,4-Dihydroxy-L-phenylalanine + H2O (R00731, EC 1.14.18.1). Catalysed by tyrosinase: tyr (113578741), 113581657. Alternatively: Tetrahydrobiopterin + L-Tyrosine + Oxygen <=> 3,4-Dihydroxy-L-phenylalanine + Dihydrobiopterin + H2O (R01815, EC 1.14.16.2). Catalysed by tyrosine 3-monooxygenase: th2 (113584590), th (113589509).
(2) 3,4-Dihydroxy-L-phenylalanine <=> Dopamine. 3,4-Dihydroxy-L-phenylalanine <=> Dopamine + CO2 (R02080, EC 4.1.1.28). Catalysed by aromatic-L-amino-acid/L-tryptophan decarboxylase: ddc (113586562).
(3) Dopamine <=> L-Noradrenaline. Dopamine + 2 Ascorbate + Oxygen <=> L-Noradrenaline + 2 Monodehydroascorbate + H2O (R02535, EC 1.14.17.1). Catalysed by dopamine beta-monooxygenase: dbh (113576331).
(4) L-Noradrenaline <=> L-Adrenaline. S-Adenosyl-L-methionine + L-Noradrenaline <=> S-Adenosyl-L-homocysteine + L-Adrenaline (R02533, EC 2.1.1.28). Catalysed by phenylethanolamine N-methyltransferase: pnmt (113576882).

Coenzyme A biosynthesis, pantothenate => CoA (module M00120, complete in this genome):
(1) Pantothenate <=> D-4'-Phosphopantothenate. ATP + Pantothenate <=> ADP + D-4'-Phosphopantothenate (R03018, EC 2.7.1.33). Catalysed by type II pantothenate kinase: 113568963, pank1b (113579489), pank2 (113585785), pank1a (113590408).
(2) D-4'-Phosphopantothenate <=> (R)-4'-Phosphopantothenoyl-L-cysteine. ATP + D-4'-Phosphopantothenate + L-Cysteine <=> AMP + Diphosphate + (R)-4'-Phosphopantothenoyl-L-cysteine (R04230, EC 6.3.2.51). Catalysed by phosphopantothenate---cysteine ligase (ATP): ppcs (113589351).
(3) (R)-4'-Phosphopantothenoyl-L-cysteine <=> Pantetheine 4'-phosphate. (R)-4'-Phosphopantothenoyl-L-cysteine <=> Pantetheine 4'-phosphate + CO2 (R03269, EC 4.1.1.36). Catalysed by phosphopantothenoylcysteine decarboxylase: ppcdc (113588585).
(4) Pantetheine 4'-phosphate <=> Dephospho-CoA. ATP + Pantetheine 4'-phosphate <=> Diphosphate + Dephospho-CoA (R03035, EC 2.7.7.3). Catalysed by phosphopantetheine adenylyltransferase / dephospho-CoA kinase: coasy (113583783).
(5) Dephospho-CoA <=> CoA. ATP + Dephospho-CoA <=> ADP + CoA (R00130, EC 2.7.1.24). Catalysed by dephospho-CoA kinase: dcakd (113568047); phosphopantetheine adenylyltransferase / dephospho-CoA kinase: coasy.

Sphingosine biosynthesis (module M00099, complete in this genome):
(1) Palmitoyl-CoA <=> 3-Dehydrosphinganine. Palmitoyl-CoA + L-Serine <=> 3-Dehydrosphinganine + CoA + CO2 (R01281, EC 2.3.1.50). Catalysed by serine palmitoyltransferase: sptlc2b (113571922), sptlc1 (113576733).
(2) 3-Dehydrosphinganine <=> Sphinganine. Sphinganine + NADP+ <=> 3-Dehydrosphinganine + NADPH + H+ (R02978, EC 1.1.1.102). Catalysed by 3-dehydrosphinganine reductase: kdsr (113570064).
(3) Sphinganine <=> Dihydroceramide. Acyl-CoA + Sphinganine <=> CoA + Dihydroceramide (R06517, EC 2.3.1.291, 2.3.1.297, 2.3.1.298, 2.3.1.299). Catalysed by sphingoid base N-stearoyltransferase: cers1 (113577802); sphingoid base N-palmitoyltransferase: cers6 (113577516), cers5 (113580588); very-long-chain ceramide synthase: cers2a (113572621), cers2b (113573098), cers4a (113577808), cers4b (113585972); very-long-chain ceramide synthase / ultra-long-chain ceramide synthase: cers3a (113573945), cers3b (113580530).
(4) Dihydroceramide <=> N-Acylsphingosine. Dihydroceramide + 2 Ferrocytochrome b5 + Oxygen + 2 H+ <=> N-Acylsphingosine + 2 Ferricytochrome b5 + 2 H2O (R06519, EC 1.14.19.17). Catalysed by sphingolipid 4-desaturase/C4-monooxygenase: degs2 (113576663), degs1 (113585484).
(5) N-Acylsphingosine <=> Sphingosine. N-Acylsphingosine + H2O <=> Fatty acid + Sphingosine (R01494, EC 3.5.1.23). Catalysed by alkaline ceramidase: acer2 (113577317), 113585877, acer1 (113591857); acid ceramidase: asah1a (113579253), asah1b (113591369); neutral ceramidase: asah2 (113577019).

N-glycan precursor trimming (module M00073, complete in this genome):
(1) (Glc)3 (GlcNAc)2 (Man)9 (Asn)1 <=> (Glc)2 (GlcNAc)2 (Man)9 (Asn)1. H2O + G00009 <=> beta-D-Glucose + G00171 (R05979, EC 3.2.1.106). Catalysed by mannosyl-oligosaccharide glucosidase: mogs (113578999).
(2) (Glc)2 (GlcNAc)2 (Man)9 (Asn)1 <=> (Glc)1 (GlcNAc)2 (Man)9 (Asn)1. H2O + G00171 <=> D-Glucose + G00010 (R05980, EC 3.2.1.207). Catalysed by mannosyl-oligosaccharide alpha-1,3-glucosidase: ganabb (113585317), ganaba (113591874).
(3) (Glc)1 (GlcNAc)2 (Man)9 (Asn)1 <=> (GlcNAc)2 (Man)9 (Asn)1. H2O + G00010 <=> D-Glucose + G00011 (R05981, EC 3.2.1.207). Catalysed by mannosyl-oligosaccharide alpha-1,3-glucosidase: ganabb, ganaba.
(4) (GlcNAc)2 (Man)9 (Asn)1 <=> (GlcNAc)2 (Man)8 (Asn)1. H2O + G00011 <=> D-Mannose + G10694 (R06722, EC 3.2.1.209). Catalysed by endoplasmic reticulum Man9GlcNAc2 1,2-alpha-mannosidase: man1b1a (113573453), man1b1b (113577930).
(5) (GlcNAc)2 (Man)8 (Asn)1 <=> (GlcNAc)2 (Man)5 (Asn)1. G10694 + 3 H2O <=> G00012 + 3 D-Mannose (R12479, EC 3.2.1.113). Catalysed by mannosyl-oligosaccharide alpha-1,2-mannosidase: man1a1 (113572236), 113580013, man1a2 (113587749).

Keratan sulfate degradation (module M00079, complete in this genome):
(1) Keratan sulfate <=> (Gal)2 (GlcNAc)2 (S)3. Reaction R07805. No gene is listed for this step.
(2) (Gal)2 (GlcNAc)2 (S)3 <=> (Gal)2 (GlcNAc)2 (S)2. G01945 + H2O <=> G01977 + Sulfate (R07806, EC 3.1.6.4). Catalysed by N-acetylgalactosamine-6-sulfatase: galns (113575705).
(3) (Gal)2 (GlcNAc)2 (S)2 <=> (Gal)1 (GlcNAc)2 (S)2. G01977 + H2O <=> G13073 + D-Galactose (R07807, EC 3.2.1.23). Catalysed by beta-galactosidase: glb1 (113583860).
(4) (Gal)1 (GlcNAc)2 (S)2 <=> (Gal)1 (GlcNAc)2 (S)1. G13073 + H2O <=> G13074 + Sulfate (R07808, EC 3.1.6.14). Catalysed by N-acetylglucosamine-6-sulfatase: gnsa, gnsb.
(5) (Gal)1 (GlcNAc)2 (S)1 <=> (Gal)1 (GlcNAc)1 (S)1. G13074 + H2O <=> G01391 + N-Acetyl-D-glucosamine (R07809, EC 3.2.1.52). Catalysed by hexosaminidase: hexa (113573104), hexb (113573725).
* Alternative to steps 4-5: (Gal)1 (GlcNAc)2 (S)2 <=> (Gal)1 (GlcNAc)1 (S)1. G13073 + H2O <=> G01391 + N-Acetyl-D-glucosamine 6-sulfate (R07810, EC 3.2.1.52). Catalysed by hexosaminidase: hexa, hexb.

Guanine ribonucleotide degradation, GMP => Urate (module M00959, complete in this genome):
(1) GMP <=> Guanosine. GMP + H2O <=> Guanosine + Orthophosphate (R01227, EC 3.1.3.5). Catalysed by 5'-nucleotidase: nt5c1bb, nt5m, nt5c1aa, nt5c2l1, nt5c1ba, nt5c2b, nt5c1ab, nt5c2a, 113588523; 5'-nucleotidase: nt5e.
(2) Guanosine <=> Guanine. Guanosine + Orthophosphate <=> Guanine + alpha-D-Ribose 1-phosphate (R02147, EC 2.4.2.1). Catalysed by purine-nucleoside phosphorylase: pnp4b, pnp6, pnp4a, pnp5a, pnp5b; purine-nucleoside/S-methyl-5'-thioadenosine phosphorylase / adenosine deaminase: lacc1.
(3) Guanine <=> Xanthine. Guanine + H2O <=> Xanthine + Ammonia (R01676, EC 3.5.4.3). Catalysed by guanine deaminase: gda (113590292).
(4) Xanthine <=> Urate. Reaction R02103 (xdh), as in step 7 of module M00958. Alternatively: Reaction R02107 (xdh), as in step 7 of module M00958.

CMP-Neu5Ac/Neu5Gc biosynthesis, animals, UDP-GlcNAc => CMP-Neu5Ac => CMP-Neu5Gc (module M00955, complete in this genome):
(1) UDP-N-acetyl-alpha-D-glucosamine <=> N-Acetyl-D-mannosamine. UDP-N-acetyl-alpha-D-glucosamine + H2O <=> N-Acetyl-D-mannosamine + UDP (R00414, EC 3.2.1.183). Catalysed by bifunctional UDP-N-acetylglucosamine 2-epimerase / N-acetylmannosamine kinase: gne (113568449).
(2) N-Acetyl-D-mannosamine <=> N-Acetyl-D-mannosamine 6-phosphate. ATP + N-Acetyl-D-mannosamine <=> ADP + N-Acetyl-D-mannosamine 6-phosphate (R02705, EC 2.7.1.60). Catalysed by bifunctional UDP-N-acetylglucosamine 2-epimerase / N-acetylmannosamine kinase: gne.
(3) N-Acetyl-D-mannosamine 6-phosphate <=> N-Acetylneuraminate 9-phosphate. N-Acetylneuraminate 9-phosphate + Orthophosphate <=> N-Acetyl-D-mannosamine 6-phosphate + Phosphoenolpyruvate + H2O (R04435, EC 2.5.1.56, 2.5.1.57). Catalysed by sialic acid synthase: nansa (113568448), nansb (113589926).
(4) N-Acetylneuraminate 9-phosphate <=> N-Acetylneuraminate. N-Acetylneuraminate 9-phosphate + H2O <=> N-Acetylneuraminate + Orthophosphate (R01805, EC 3.1.3.29). Catalysed by N-acylneuraminate-9-phosphatase: nanp (113579924).
(5) N-Acetylneuraminate <=> CMP-N-acetylneuraminate. CTP + N-Acetylneuraminate <=> Diphosphate + CMP-N-acetylneuraminate (R01117, EC 2.7.7.43). Catalysed by N-acylneuraminate/3-deoxy-D-glycero-D-galacto-nononate cytidylyltransferase: 113569165, 113569273, cmasb (113571272), 113587611.
(6) CMP-N-acetylneuraminate <=> CMP-N-glycoloylneuraminate. Reaction R01115. No gene is listed for this step.

Thyroid hormone biosynthesis, tyrosine => triiodothyronine/thyroxine (module M00043, complete in this genome):
(1) L-Tyrosine <=> 3-Iodo-L-tyrosine. Hydroiodic acid + 3-Iodo-L-tyrosine <=> Iodine + L-Tyrosine (R03539, EC 1.11.1.8). Catalysed by thyroid peroxidase: tpo (113572650), epx (113583564).
(2) 3-Iodo-L-tyrosine <=> 3,5-Diiodo-L-tyrosine. Hydroiodic acid + 3,5-Diiodo-L-tyrosine <=> 3-Iodo-L-tyrosine + Iodine (R03973, EC 1.11.1.8). Catalysed by thyroid peroxidase: tpo, epx.
(3) 3,5-Diiodo-L-tyrosine <=> Triiodothyronine. 3-Iodo-L-tyrosine + 3,5-Diiodo-L-tyrosine + Hydrogen peroxide <=> Triiodothyronine + Dehydroalanine + 2 H2O (R03953, EC 1.11.1.8). Catalysed by thyroid peroxidase: tpo, epx.
(4) From the product of step 2: 3,5-Diiodo-L-tyrosine <=> Thyroxine. 2 3,5-Diiodo-L-tyrosine + Hydrogen peroxide <=> Thyroxine + Dehydroalanine + 2 H2O (R03208, EC 1.11.1.8). Catalysed by thyroid peroxidase: tpo, epx.

Methionine degradation (module M00035, complete in this genome):
(1) L-Methionine <=> S-Adenosyl-L-methionine. Reaction R00177 (mat2b, mat2al, mat2ab, mat2aa, mat1a), as in step 1 of module M00034.
(2) S-Adenosyl-L-methionine <=> S-Adenosyl-L-homocysteine. S-Adenosyl-L-methionine + DNA cytosine <=> S-Adenosyl-L-homocysteine + 5-Methylcytosine in DNA (R04858, EC 2.1.1.37). Catalysed by DNA (cytosine-5)-methyltransferase 1: dnmt1 (113591931); DNA (cytosine-5)-methyltransferase 3: dnmt3ab (113586543).
(3) S-Adenosyl-L-homocysteine <=> L-Homocysteine. S-Adenosyl-L-homocysteine + H2O <=> Adenosine + L-Homocysteine (R00192, EC 3.13.2.1). Catalysed by adenosylhomocysteinase: ahcyl1 (113575501), ahcy (113577862), ahcyl2b (113580976), ahcyl2a (113586439).
(4) L-Serine + L-Homocysteine <=> L-Cystathionine. L-Serine + L-Homocysteine <=> L-Cystathionine + H2O (R01290, EC 4.2.1.22). Catalysed by cystathionine beta-synthase: 113578511, cbsb (113581350), 113590729, 113590737.

Adenine ribonucleotide biosynthesis, IMP => ADP,ATP (module M00049, complete in this genome):
(1) IMP <=> N6-(1,2-Dicarboxyethyl)-AMP. GTP + IMP + L-Aspartate <=> GDP + Orthophosphate + N6-(1,2-Dicarboxyethyl)-AMP (R01135, EC 6.3.4.4). Catalysed by adenylosuccinate synthase: adss1 (113571381), adss2 (113578369), adss2l (113590809).
(2) N6-(1,2-Dicarboxyethyl)-AMP <=> AMP. N6-(1,2-Dicarboxyethyl)-AMP <=> Fumarate + AMP (R01083, EC 4.3.2.2). Catalysed by adenylosuccinate lyase: adsl.
(3) AMP => ADP. ATP + AMP <=> 2 ADP (R00127, EC 2.7.4.3). Catalysed by adenylate kinase: ak5 (113570144), ak7a (113570203), ak2 (113571794), ak8 (113573043), ak5l (113573048), ak7b (113579773), ak1 (113587366), ak4 (113588049); adenylate kinase: ak6 (113583504); adenylate/nucleoside-diphosphate kinase: ak9. Alternatively: Nucleoside triphosphate + AMP <=> NDP + ADP (R00333, EC 2.7.4.10). Catalysed by nucleoside-triphosphate--adenylate kinase: ak3 (113575686).
(4) ADP <=> ATP. ATP + NDP <=> ADP + Nucleoside triphosphate (R00331, EC 2.7.4.6). Catalysed by nucleoside-diphosphate kinase: nme6, nme4, nme7, nme3, 113581159; adenylate/nucleoside-diphosphate kinase: ak9.

Inositol phosphate metabolism, PI=> PIP2 => Ins(1,4,5)P3 => Ins(1,3,4,5)P4 (module M00130, complete in this genome):
(1) 1-Phosphatidyl-D-myo-inositol <=> 1-Phosphatidyl-1D-myo-inositol 4-phosphate. ATP + 1-Phosphatidyl-D-myo-inositol <=> ADP + 1-Phosphatidyl-1D-myo-inositol 4-phosphate (R03361, EC 2.7.1.67). Catalysed by phosphatidylinositol 4-kinase A: pi4kaa (113573309), pi4kab (113584921); phosphatidylinositol 4-kinase type 2: pi4k2a (113591196), pi4k2b (113591476); phosphatidylinositol 4-kinase B: pi4kb (113572594).
(2) 1-Phosphatidyl-1D-myo-inositol 4-phosphate <=> 1-Phosphatidyl-D-myo-inositol 4,5-bisphosphate. ATP + 1-Phosphatidyl-1D-myo-inositol 4-phosphate <=> ADP + 1-Phosphatidyl-D-myo-inositol 4,5-bisphosphate (R03469, EC 2.7.1.68). Catalysed by 1-phosphatidylinositol-4-phosphate 5-kinase: pip5k1ca (113574477), pip5k1ab (113575273), pip5k1ba (113575555), pip5k1aa (113578361), pip5k1bb (113580068), pip5k1cb (113585976); phosphatidylinositol-4-phosphate 5-kinase-like protein 1: pip5kl1 (113577592).
(3) 1-Phosphatidyl-D-myo-inositol 4,5-bisphosphate <=> D-myo-Inositol 1,4,5-trisphosphate. 1-Phosphatidyl-D-myo-inositol 4,5-bisphosphate + H2O <=> D-myo-Inositol 1,4,5-trisphosphate + 1,2-Diacyl-sn-glycerol (R03435, EC 3.1.4.11). Catalysed by phosphatidylinositol phospholipase C, gamma-1: plcg1 (113588884); phosphatidylinositol phospholipase C, delta: plcd1b (113571983), plcd4b (113577202), plcd3b (113579499), plcd1a (113581223), plcd4a (113586837), plcd3a (113588890); phosphatidylinositol phospholipase C, beta: plcb2 (113571340), plcb3 (113571600), plcb1 (113572657), plcb4a (113572658), plcb1l (113589181), plcb4b (113589466); phosphatidylinositol phospholipase C, gamma-2: plcg2 (113577174); phosphatidylinositol phospholipase C, epsilon: plce1 (113584760); phosphatidylinositol phospholipase C, eta: plch2a (113578188), plch1 (113589421).
(4) D-myo-Inositol 1,4,5-trisphosphate <=> 1D-myo-Inositol 1,3,4,5-tetrakisphosphate. ATP + D-myo-Inositol 1,4,5-trisphosphate <=> ADP + 1D-myo-Inositol 1,3,4,5-tetrakisphosphate (R03433, EC 2.7.1.127). Catalysed by 1D-myo-inositol-triphosphate 3-kinase: itpkca (113575194), itpka (113576636), itpkcb (113577462), itpkb (113585380).

Inositol phosphate metabolism, Ins(1,3,4,5)P4 => Ins(1,3,4)P3 => myo-inositol (module M00131, complete in this genome):
(1) 1D-myo-Inositol 1,3,4,5-tetrakisphosphate <=> 1D-myo-Inositol 1,3,4-trisphosphate. 1D-myo-Inositol 1,3,4,5-tetrakisphosphate + H2O <=> 1D-myo-Inositol 1,3,4-trisphosphate + Orthophosphate (R03430, EC 3.1.3.56). Catalysed by inositol polyphosphate 5-phosphatase INPP5A: inpp5a (113584197), inpp5l (113586700); inositol polyphosphate 5-phosphatase INPP5J/K: inpp5jb (113581618), inpp5ja (113582996), inpp5ka (113586407).
(2) 1D-myo-Inositol 1,3,4-trisphosphate <=> D-myo-Inositol 3,4-bisphosphate. 1D-myo-Inositol 1,3,4-trisphosphate + H2O <=> D-myo-Inositol 3,4-bisphosphate + Orthophosphate (R03427, EC 3.1.3.57). Catalysed by inositol polyphosphate 1-phosphatase: inpp1 (113588699).
(3) D-myo-Inositol 3,4-bisphosphate <=> 1D-myo-Inositol 3-phosphate. D-myo-Inositol 3,4-bisphosphate + H2O <=> 1D-myo-Inositol 3-phosphate + Orthophosphate (R04372, EC 3.1.3.66). Catalysed by inositol polyphosphate-4-phosphatase: inpp4ab (113574015), inpp4aa (113591089), inpp4b (113591760).
(4) 1D-myo-Inositol 3-phosphate <=> myo-Inositol. 1D-myo-Inositol 3-phosphate + H2O <=> myo-Inositol + Orthophosphate (R01187, EC 3.1.3.25). Catalysed by myo-inositol-1(or 4)-monophosphatase: impa1 (113571989), impa2 (113574801), 113582411.

Glycosaminoglycan biosynthesis, linkage tetrasaccharide (module M00057, complete in this genome):
(1) [Protein]-L-serine <=> (Xyl)1 (Ser)1. UDP-D-xylose + [Protein]-L-serine <=> UDP + G00154 (R05925, EC 2.4.2.26). Catalysed by protein xylosyltransferase: xylt2 (113575216), xylt1 (113591639).
(2) (Xyl)1 (Ser)1 <=> (Gal)1 (Xyl)1 (Ser)1. UDP-D-galactose + G00154 <=> UDP + G00155 (R05926, EC 2.4.1.133). Catalysed by xylosylprotein 4-beta-galactosyltransferase: b4galt7 (113573384).
(3) (Gal)1 (Xyl)1 (Ser)1 <=> (Gal)2 (Xyl)1 (Ser)1. UDP-D-galactose + G00155 <=> UDP + G00156 (R05927, EC 2.4.1.134). Catalysed by galactosylxylosylprotein 3-beta-galactosyltransferase: b3galt6 (113585544).
(4) (Gal)2 (Xyl)1 (Ser)1 <=> (Gal)2 (GlcA)1 (Xyl)1 (Ser)1. UDP-D-glucuronate + G00156 <=> UDP + G00157 (R05928, EC 2.4.1.135). Catalysed by galactosylgalactosylxylosylprotein 3-beta-glucuronosyltransferase 3: b3gat3 (113579800).

Melatonin biosynthesis, animals, tryptophan => serotonin => melatonin (module M00037, complete in this genome):
(1) L-Tryptophan <=> 5-Hydroxy-L-tryptophan. Tetrahydrobiopterin + L-Tryptophan + Oxygen <=> 5-Hydroxy-L-tryptophan + Dihydrobiopterin + H2O (R01814, EC 1.14.16.4). Catalysed by tryptophan 5-monooxygenase: tph1b (113582098), tph2 (113582294), tph1a (113584487).
(2) 5-Hydroxy-L-tryptophan <=> Serotonin. 5-Hydroxy-L-tryptophan <=> Serotonin + CO2 (R02701, EC 4.1.1.28). Catalysed by aromatic-L-amino-acid/L-tryptophan decarboxylase: ddc.
(3) Serotonin <=> N-Acetylserotonin. Acetyl-CoA + Serotonin <=> CoA + N-Acetylserotonin (R02911, EC 2.3.1.87). Catalysed by arylalkylamine N-acetyltransferase: aanat2 (113571837), aanat1 (113583276).
(4) N-Acetylserotonin <=> Melatonin. S-Adenosyl-L-methionine + N-Acetylserotonin <=> S-Adenosyl-L-homocysteine + Melatonin (R03130, EC 2.1.1.4). Catalysed by acetylserotonin O-methyltransferase: asmt (113586732).

Histidine degradation, histidine => N-formiminoglutamate => glutamate (module M00045, complete in this genome):
(1) L-Histidine <=> Urocanate. L-Histidine <=> Urocanate + Ammonia (R01168, EC 4.3.1.3). Catalysed by histidine ammonia-lyase: 113583744, hal (113584504).
(2) Urocanate <=> 4-Imidazolone-5-propanoate. 4-Imidazolone-5-propanoate <=> Urocanate + H2O (R02914, EC 4.2.1.49). Catalysed by urocanate hydratase: uroc1 (113575992).
(3) 4-Imidazolone-5-propanoate <=> N-Formimino-L-glutamate. 4-Imidazolone-5-propanoate + H2O <=> N-Formimino-L-glutamate (R02288, EC 3.5.2.7). Catalysed by imidazolonepropionase: amdhd1 (113584714).
(4) N-Formimino-L-glutamate <=> N-Formyl-L-glutamate. Reaction R02286. No gene is listed for this step.
(5) N-Formyl-L-glutamate <=> L-Glutamate. Reaction R00525. No gene is listed for this step.
* Alternative to steps 4-5: N-Formimino-L-glutamate <=> L-Glutamate. 5-Formiminotetrahydrofolate + L-Glutamate <=> Tetrahydrofolate + N-Formimino-L-glutamate (R02287, EC 2.1.2.5). Catalysed by glutamate formiminotransferase / formiminotetrahydrofolate cyclodeaminase: ftcd (113586840).

Glycine cleavage system (module M00621, complete in this genome):
(1) Glycine + Lipoylprotein <=> [Protein]-S8-aminomethyldihydrolipoyllysine + CO2 (R03425, EC 1.4.4.2). Catalysed by glycine cleavage system P protein (glycine dehydrogenase): gldc (113572937).
(2) [Protein]-S8-aminomethyldihydrolipoyllysine + Tetrahydrofolate <=> Dihydrolipoylprotein + 5,10-Methylenetetrahydrofolate + Ammonia (R04125, EC 2.1.2.10). Catalysed by glycine cleavage system T protein (aminomethyltransferase): amt (113575842).
(3) Dihydrolipoylprotein <=> Lipoylprotein. Dihydrolipoylprotein + NAD+ <=> Lipoylprotein + NADH + H+ (R03815, EC 1.8.1.4). Catalysed by dihydrolipoyl dehydrogenase: dld.
(4) From the substrate of step 2: Glycine + Tetrahydrofolate <=> Ammonia + 5,10-Methylenetetrahydrofolate. Glycine + Tetrahydrofolate + NAD+ <=> 5,10-Methylenetetrahydrofolate + Ammonia + CO2 + NADH + H+ (R01221, EC 1.4.1.27). Catalysed by glycine cleavage system P protein (glycine dehydrogenase): gldc; dihydrolipoyl dehydrogenase: dld; glycine cleavage system T protein (aminomethyltransferase): amt; glycine cleavage system H protein: gcsha (113570901), gcshb (113578052).

Galactose degradation, Leloir pathway, galactose => alpha-D-glucose-1P (module M00632, complete in this genome):
(1) D-Galactose <=> alpha-D-Galactose (R10619, EC 5.1.3.3). Catalysed by aldose 1-epimerase: galm (113580126).
(2) alpha-D-Galactose <=> alpha-D-Galactose 1-phosphate. ATP + alpha-D-Galactose <=> ADP + alpha-D-Galactose 1-phosphate (R01092, EC 2.7.1.6). Catalysed by galactokinase: galk1 (113577643).
(3) alpha-D-Galactose 1-phosphate + UDP-glucose <=> UDP-alpha-D-galactose + D-Glucose 1-phosphate. UDP-glucose + alpha-D-Galactose 1-phosphate <=> D-Glucose 1-phosphate + UDP-alpha-D-galactose (R00955, EC 2.7.7.12). Catalysed by UDPglucose--hexose-1-phosphate uridylyltransferase: 113577614, galt (113590824).
(4) UDP-alpha-D-galactose <=> UDP-glucose. UDP-glucose <=> UDP-alpha-D-galactose (R00291, EC 5.1.3.2). Catalysed by UDP-glucose 4-epimerase: gale (113588055).

Sulfoglycolipids biosynthesis, ceramide/1-alkyl-2-acylglycerol => sulfatide/seminolipid (module M00067, complete in this genome):
(1) N-Acylsphingosine <=> Galactosylceramide. UDP-alpha-D-galactose + N-Acylsphingosine <=> UDP + Galactosylceramide (R01500, EC 2.4.1.47). Catalysed by ceramide galactosyltransferase: ugt8 (113586472).
(2) Galactosylceramide <=> Sulfatide. 3'-Phosphoadenylyl sulfate + Galactosylceramide <=> Adenosine 3',5'-bisphosphate + Sulfatide (R04017, EC 2.8.2.11). Catalysed by galactosylceramide sulfotransferase: gal3st1b (113573330), gal3st1a (113585603).
(3) New starting compound: 1-Alkyl-2-acylglycerol <=> Galactosyl-1-alkyl-2-acylglycerol. 1-Alkyl-2-acylglycerol + UDP-alpha-D-galactose <=> Galactosyl-1-alkyl-2-acylglycerol + UDP (R10804, EC 2.4.1.47). Catalysed by ceramide galactosyltransferase: ugt8.
(4) Galactosyl-1-alkyl-2-acylglycerol <=> Seminolipid. 3'-Phosphoadenylyl sulfate + Galactosyl-1-alkyl-2-acylglycerol <=> Adenosine 3',5'-bisphosphate + Seminolipid (R10805, EC 2.8.2.11). Catalysed by galactosylceramide sulfotransferase: gal3st1b, gal3st1a.

Dermatan sulfate degradation (module M00076, complete in this genome):
(1) Dermatan sulfate <=> (GalNAc)2 (GlcA)1 (LIdoA)1 (S)3. Reaction R07820. No gene is listed for this step.
(2) (GalNAc)2 (GlcA)1 (LIdoA)1 (S)3 <=> (GalNAc)2 (GlcA)1 (LIdoA)1 (S)2. G13041 + H2O <=> G13042 + Sulfate (R07821, EC 3.1.6.13). Catalysed by iduronate 2-sulfatase: ids.
(3) (GalNAc)2 (GlcA)1 (LIdoA)1 (S)2 <=> (GalNAc)2 (GlcA)1 (S)2. G13042 + H2O <=> G12336 + L-Iduronic acid (R07822, EC 3.2.1.76). Catalysed by L-iduronidase: idua.
(4) (GalNAc)2 (GlcA)1 (S)2 <=> (GalNAc)2 (GlcA)1 (S)1. G12336 + H2O <=> G13043 + Sulfate (R07823, EC 3.1.6.12). Catalysed by arylsulfatase B: arsb (113590451).
(5) (GalNAc)2 (GlcA)1 (S)1 <=> DWA-2. G13043 + H2O <=> DWA-2 + N-Acetylgalactosamine (R07824, EC 3.2.1.35). Catalysed by hyaluronoglucosaminidase: 113568061, 113571567, 113571631, hyal3 (113575841), si:dkey-72l14.3 (113575871), 113582166, 113582602, 113583177, hyal2b (113583824).

Fatty acid biosynthesis, initiation (module M00082, complete in this genome):
(1) Acetyl-CoA <=> Malonyl-CoA. ATP + Acetyl-CoA + HCO3- <=> ADP + Orthophosphate + Malonyl-CoA (R00742, EC 6.4.1.2). Catalysed by acetyl-CoA carboxylase / biotin carboxylase 2: acacb (113589900); acetyl-CoA carboxylase / biotin carboxylase 1: acaca (113585950).
(2) Malonyl-CoA <=> Malonyl-[acyl-carrier protein]. Malonyl-CoA + Acyl-carrier protein <=> CoA + Malonyl-[acyl-carrier protein] (R01626, EC 2.3.1.39, 2.3.1.85). Catalysed by [acyl-carrier-protein] S-malonyltransferase: mcat (113572509); fatty acid synthase, animal type: fasn.
(3) From the substrate of step 1: Acetyl-CoA <=> Acetyl-[acyl-carrier protein]. Acetyl-CoA + Acyl-carrier protein <=> CoA + Acetyl-[acyl-carrier protein] (R01624, EC 2.3.1.85). Catalysed by fatty acid synthase, animal type: fasn.
(4) Acetyl-[acyl-carrier protein] + Malonyl-[acyl-carrier protein] <=> Acetoacetyl-[acp]. Reaction R04355 (fasn, oxsm), as in step 1 of module M00083.

Triacylglycerol biosynthesis (module M00089, complete in this genome):
(1) sn-Glycerol 3-phosphate <=> 1-Acyl-sn-glycerol 3-phosphate. sn-Glycerol 3-phosphate + Acyl-CoA <=> 1-Acyl-sn-glycerol 3-phosphate + CoA (R00851, EC 2.3.1.15). Catalysed by glycerol-3-phosphate O-acyltransferase 1/2: gpat2 (113567559), gpam (113587538); glycerol-3-phosphate O-acyltransferase 3/4: gpat3 (113570793), gpat4 (113582466), gpat4 (113586697), agpat9l (113589889).
